Cardiolipin Biosynthesis CL(14:0/15:0/i-16:0/a-21:0) (PW201269)

Organism: Homo sapiens
Category: Metabolic

Description:
Cardiolipin (CL) is an important component of the inner mitochondrial membrane where it constitutes about 20% of the total lipid composition. It is essential for the optimal function of numerous enzymes that are involved in mitochondrial energy metabolism (Wikipedia). Cardiolipin biosynthesis occurs mainly in the mitochondria, but there also exists an alternative synthesis route for CDP-diacylglycerol that takes place in the endoplasmic reticulum. This second route may supplement this pathway. All membrane-localized enzymes are coloured dark green in the image. First, dihydroxyacetone phosphate (or glycerone phosphate) from glycolysis is used by the cytosolic enzyme glycerol-3-phosphate dehydrogenase [NAD(+)] to synthesize sn-glycerol 3-phosphate. Second, the mitochondrial outer membrane enzyme glycerol-3-phosphate acyltransferase esterifies an acyl-group to the sn-1 position of sn-glycerol 3-phosphate to form 1-acyl-sn-glycerol 3-phosphate (lysophosphatidic acid or LPA). Third, the enzyme 1-acyl-sn-glycerol-3-phosphate acyltransferase converts LPA into phosphatidic acid (PA or 1,2-diacyl-sn-glycerol 3-phosphate) by esterifying an acyl-group to the sn-2 position of the glycerol backbone. PA is then transferred to the inner mitochondrial membrane to continue cardiolipin synthesis. Fourth, magnesium-dependent phosphatidate cytidylyltransferase catalyzes the conversion of PA into CDP-diacylglycerol. Fifth, CDP-diacylglycerol--glycerol-3-phosphate 3-phosphatidyltransferase synthesizes phosphatidylglycerophosphate (PGP). Sixth, phosphatidylglycerophosphatase and protein-tyrosine phosphatase dephosphorylates PGP to form phosphatidylglycerol (PG). Last, cardiolipin synthase catalyzes the synthesis of cardiolipin by transferring a phosphatidyl group from a second CDP-diacylglycerol to PG. It requires a divalent metal cation cofactor.

Proteins:
Glycerol-3-phosphate dehydrogenase [NAD(+)], cytoplasmic (GPD1, P21695); 1-Acyl-sn-glycerol-3-phosphate acyltransferase epsilon (AGPAT5, Q9NUQ2); Phosphatidate cytidylyltransferase 2 (CDS2, O95674); CDP-diacylglycerol--glycerol-3-phosphate 3-phosphatidyltransferase, mitochondrial (PGS1, Q32NB8); Phosphatidylglycerophosphatase and protein-tyrosine phosphatase 1 (PTPMT1, Q8WUK0); Cardiolipin synthase (CRLS1, Q9UJA2); Glycerol-3-phosphate acyltransferase

Genes in the diagram:
GPAM

Metabolites:
CDP-DG(14:0/15:0); CDP-DG(i-16:0/a-21:0); Coenzyme A; Cytidine monophosphate; Cytidine triphosphate; Dihydroxyacetone phosphate; Glycerol 3-phosphate; Hydrogen Ion; LysoPA(14:0/0:0); NAD; NADH; PA(14:0/15:0); Pentadecanoyl-CoA; PG(16:0/16:0); PGP(14:0/15:0); Phosphate; Pyrophosphate; Tetradecanoyl-CoA ; Water

Reactions among these elements:
1. Dihydroxyacetone phosphate + NADH => Glycerol 3-phosphate + NAD; catalyst: Glycerol-3-phosphate dehydrogenase [NAD(+)], cytoplasmic (GPD1)
2. CDP-DG(14:0/15:0) + Glycerol 3-phosphate => PGP(14:0/15:0) + Cytidine monophosphate; catalyst: CDP-diacylglycerol--glycerol-3-phosphate 3-phosphatidyltransferase, mitochondrial
3. Tetradecanoyl-CoA  + Glycerol 3-phosphate => Coenzyme A + LysoPA(14:0/0:0); catalyst: Glycerol-3-phosphate acyltransferase (GPAM), glycerol-3-phosphate acyltransferase
4. LysoPA(14:0/0:0) + Pentadecanoyl-CoA => Coenzyme A + PA(14:0/15:0); catalyst: 1-Acyl-sn-glycerol-3-phosphate acyltransferase epsilon

References:
PMID 16678169, PMID 21173190, PMID 22409430, PMID 16460752